KBase model GCF_000014785.1: Transport, extracellular
Organism: Alkalilimnicola ehrlichii MLHE-1
3 reactions and 3 genes.
The model file names no subsystems; reactions are grouped by the subsystem or pathway that their identifiers have in BiGG, VMH, KEGG or MetaCyc, so a group may be only a fragment of its pathway.

- H+ [extracellular space] + L-Lactate [extracellular space] <-> H+ [cytosol] + L-Lactate [cytosol]. L-lactate reversible transport via proton symport, encoded by MLG_RS11540.
- Phosphate [extracellular space] + 3 Na+ [extracellular space] <-> Phosphate [cytosol] + 3 Na+ [cytosol]. phosphate transport in/out via three Na+ symporter (EC 2.A.58.-.-), encoded by MLG_RS08875 and MLG_RS13660.
- Ca2+ [extracellular space] + H+ [cytosol] -> Ca2+ [cytosol] + H+ [extracellular space]. calcium transport in/out via proton antiporter (EC 2.A.19.-.-), no gene assigned.

Genes: MLG_RS11540, MLG_RS08875, MLG_RS13660